One subsystem of eco_can_v1 (matthewmoore1/Limonene-Project), a genome-scale metabolic model of Escherichia coli str. K-12 substr. MG1655: 12 reactions and 23 genes.
The model file names no subsystems; reactions are grouped by the subsystem or pathway that their identifiers have in BiGG, VMH, KEGG or MetaCyc, so a group may be only a fragment of its pathway.

reaction | equation | compartment | EC | gene rule | PMID
alanyl aminopeptidase (cys-gly) | Cys-Gly + H2O -> L-Cysteine + Glycine | cytoplasm | 3.4.11.1, 3.4.11.2, 3.4.11.23 | pepD or pepN or pepA or pepB | -
Cysteine Desulfhydrase | L-Cysteine + H2O -> Hydrogen sulfide + Ammonium + Pyruvate | cytoplasm | 4.4.1.1, 4.4.1.28, 4.4.1.8 | tnaA or metC | -
cysteine synthase | O-Acetyl-L-serine + Hydrogen sulfide -> Acetate + L-Cysteine + H+ | cytoplasm | 2.5.1.47, 2.5.1.65 | cysK or cysM | -
D-cysteine desulfhydrase | D-Cysteine + H2O -> Hydrogen sulfide + Ammonium + Pyruvate | cytoplasm | 4.4.1.15 | dcyD | -
L-cysteine sulfinic acid desulfurase | 3-Sulfino-L-alanine + 2 H+ -> L-Alanine + sulfur dioxide | cytoplasm | 4.1.1.12, 4.4.1.1 | csdA | -
3-mercaptopyruvate sulfurtransferase | Hydrogen cyanide + Mercaptopyruvate -> H+ + Pyruvate + Thiocyanate | cytoplasm | 2.8.1.2 | sseA | -
Sulfate adenyltransferase | ATP + GTP + H2O + Sulfate -> Adenosine 5'-phosphosulfate + GDP + Phosphate + Diphosphate | cytoplasm | 2.7.7.4 | cysN and cysD | -
adenylyl-sulfate kinase | Adenosine 5'-phosphosulfate + ATP -> ADP + H+ + 3'-Phosphoadenylyl sulfate | cytoplasm | 2.7.1.25 | cysC | -
phosphoadenylyl-sulfate reductase (thioredoxin) | 3'-Phosphoadenylyl sulfate + Reduced thioredoxin -> 2 H+ + Adenosine 3',5'-bisphosphate + Sulfite + Oxidized thioredoxin | cytoplasm | 1.8.4.8 | (cysH and trxC) or (cysH and trxA) | -
3',5'-bisphosphate nucleotidase | H2O + Adenosine 3',5'-bisphosphate -> AMP + Phosphate | cytoplasm | 3.1.3.7, 3.1.3.97 | cysQ | -
phosphoadenylyl-sulfate reductase (glutaredoxin) | glutaredoxin (reduced) + 3'-Phosphoadenylyl sulfate -> glutaredoxin (oxidized) + 2 H+ + Adenosine 3',5'-bisphosphate + Sulfite | cytoplasm | 1.8.4.8 | (cysH and grxA) or (cysH and grxB) or (cysH and grxD) or (cysH and grxC) | -
serine O-acetyltransferase | Acetyl-CoA + L-Serine <-> O-Acetyl-L-serine + CoA | cytoplasm | 2.3.1.30 | cysE | -

Genes: cysC, pepD, pepN, pepA, pepB, cysQ, dcyD, tnaA, metC, cysK, cysM, csdA, sseA, cysH, trxC, trxA, grxA, grxB, grxD, grxC, cysN, cysD, cysE

Subsystem: Cysteine Metabolism